# Cardiolipin Biosynthesis CL(a-13:0/i-20:0/a-13:0/i-20:0) (SMP0047868, PW048774)

Organism: Homo sapiens
Category: Disease

## Steps
1. NADH + Dihydroxyacetone phosphate + Hydrogen Ion => NAD + Glycerol 3-phosphate; catalyst: Glycerol-3-phosphate dehydrogenase [NAD(+)], cytoplasmic (GPD1)
2. Anteisotridecanoyl-CoA + Glycerol 3-phosphate => Coenzyme A + LPA(a-13:0/0:0); catalyst: Glycerol-3-phosphate acyltransferase 1, mitochondrial (GPAM)
3. LPA(a-13:0/0:0) + Isoeicosanoyl-CoA => Coenzyme A + PA(a-13:0/i-20:0); catalyst: 1-acyl-sn-glycerol-3-phosphate acyltransferase epsilon (AGPAT5)
4. Cytidine triphosphate + PA(a-13:0/i-20:0) => CDP-DG(a-13:0/i-20:0) + Pyrophosphate; catalyst: Phosphatidate cytidylyltransferase 2 (CDS2); EC 2.7.7.41
5. CDP-DG(a-13:0/i-20:0) + Glycerol 3-phosphate => Cytidine monophosphate + PGP(a-13:0/i-20:0); catalyst: CDP-diacylglycerol--glycerol-3-phosphate 3-phosphatidyltransferase, mitochondrial (PGS1); EC 2.7.8.5
6. Water + PGP(a-13:0/i-20:0) => PG(a-13:0/i-20:0) + Phosphate; catalyst: Phosphatidylglycerophosphatase and protein-tyrosine phosphatase 1 (PTPMT1)
7. CDP-DG(a-13:0/i-20:0) + PG(a-13:0/i-20:0) => Cytidine monophosphate + CL(a-13:0/i-20:0/a-13:0/i-20:0); catalyst: Cardiolipin synthase (CRLS1)

## Linked pathways
Glycolysis via Dihydroxyacetone phosphate

## Proteins
Phosphatidate cytidylyltransferase 2 (CDS2, O95674); Cardiolipin synthase (CRLS1, Q9UJA2); CDP-diacylglycerol--glycerol-3-phosphate 3-phosphatidyltransferase, mitochondrial (PGS1, Q32NB8); Glycerol-3-phosphate acyltransferase 1, mitochondrial (GPAM, Q9HCL2); Glycerol-3-phosphate dehydrogenase [NAD(+)], cytoplasmic (GPD1, P21695); Phosphatidylglycerophosphatase and protein-tyrosine phosphatase 1 (PTPMT1, Q8WUK0); 1-acyl-sn-glycerol-3-phosphate acyltransferase epsilon (AGPAT5, Q9NUQ2)

## Metabolites
Anteisotridecanoyl-CoA; CDP-DG(a-13:0/i-20:0); CL(a-13:0/i-20:0/a-13:0/i-20:0); Coenzyme A; Cytidine monophosphate; Cytidine triphosphate; Dihydroxyacetone phosphate; Glycerol 3-phosphate; Hydrogen Ion; Isoeicosanoyl-CoA; LPA(a-13:0/0:0); NAD; NADH; PA(a-13:0/i-20:0); PG(a-13:0/i-20:0); PGP(a-13:0/i-20:0); Phosphate; Pyrophosphate; Water

## Description
Cardiolipin (CL) is an important component of the inner mitochondrial membrane where it constitutes about 20% of the total lipid composition. It is essential for the optimal function of numerous enzymes that are involved in mitochondrial energy metabolism. (Wikipedia) Cardiolipin biosynthesis occurs mainly in the mitochondria, but there also exists an alternative synthesis route for CDP-diacylglycerol that takes place in the endoplasmic reticulum. This second route may supplement this pathway. All membrane-localized enzymes are coloured dark green in the image. First, dihydroxyacetone phosphate (or glycerone phosphate) from glycolysis is used by the cytosolic enzyme glycerol-3-phosphate dehydrogenase [NAD(+)] to synthesize sn-glycerol 3-phosphate. Second, the mitochondrial outer membrane enzyme glycerol-3-phosphate acyltransferase esterifies an acyl-group to the sn-1 position of sn-glycerol 3-phosphate to form 1-acyl-sn-glycerol 3-phosphate (lysophosphatidic acid or LPA). Third, the enzyme 1-acyl-sn-glycerol-3-phosphate acyltransferase converts LPA into phosphatidic acid (PA or 1,2-diacyl-sn-glycerol 3-phosphate) by esterifying an acyl-group to the sn-2 position of the glycerol backbone. PA is then transferred to the inner mitochondrial membrane to continue cardiolipin synthesis. Fourth, magnesium-dependent phosphatidate cytidylyltransferase catalyzes the conversion of PA into CDP-diacylglycerol. Fifth, CDP-diacylglycerol--glycerol-3-phosphate 3-phosphatidyltransferase synthesizes phosphatidylglycerophosphate (PGP). Sixth, phosphatidylglycerophosphatase and protein-tyrosine phosphatase dephosphorylates PGP to form phosphatidylglycerol (PG). Last, cardiolipin synthase catalyzes the synthesis of cardiolipin by transferring a phosphatidyl group from a second CDP-diacylglycerol to PG. It requires a divalent metal cation cofactor. Newly synthesized cardiolipins undergo remodeling, a process carried out by the enzyme tafazzin. A mutated tafazzin gene disrupts this post-synthetic remodeling and causes Barth syndrome (BTHS), an X-linked human disease (PMID: 16973164). BTHS patients seem to lack acyl specificity and consequently, many potential cardiolipin species can exist (PMID: 16226238).

## References
PMID 16678169, PMID 21173190, PMID 22409430, PMID 18238778, PMID 16460752, PMID 24549054, PMID 7772607, PMID 14702039, PMID 17974005